A KEGG organism pathway
Organism: Helicobacter pylori Rif2 (Prokaryotes > Bacteria > Campylobacterota > Helicobacter)
Genes are placed on KEGG's reference pathway by orthology. The organism may not use every step.
Only part of this genome's gene assignments is listed here. (part 3 of 4)

## Reaction sequence 40 (genes listed for only part of it)
* Alternative to steps 2-3: (S)-2-Acetolactate => (R)-2,3-Dihydroxy-3-methylbutanoate. (R)-2,3-Dihydroxy-3-methylbutanoate + NADP+ <=> (S)-2-Acetolactate + NADPH + H+ (R04439, EC 1.1.1.86). Catalysed by ketol-acid reductoisomerase: C730_01670.
4) (R)-2,3-Dihydroxy-3-methylbutanoate <=> 3-Methyl-2-oxobutanoic acid. Reaction R04441.
5) 3-Methyl-2-oxobutanoic acid <=> L-Valine. L-Valine + 2-Oxoglutarate <=> 3-Methyl-2-oxobutanoic acid + L-Glutamate (R01214, EC 2.6.1.42). Catalysed by branched-chain amino acid aminotransferase: C730_07605.
6) New starting compound: 2-Oxobutanoate <=> (S)-2-Aceto-2-hydroxybutanoate. Reaction R08648.
7) (S)-2-Aceto-2-hydroxybutanoate <=> (R)-3-Hydroxy-3-methyl-2-oxopentanoate (R05069, EC 1.1.1.86). Catalysed by ketol-acid reductoisomerase: C730_01670.
8) (R)-3-Hydroxy-3-methyl-2-oxopentanoate => (R)-2,3-Dihydroxy-3-methylpentanoate. (R)-2,3-Dihydroxy-3-methylpentanoate + NADP+ <=> (R)-3-Hydroxy-3-methyl-2-oxopentanoate + NADPH + H+ (R05068, EC 1.1.1.86). Catalysed by ketol-acid reductoisomerase: C730_01670.
9) (R)-2,3-Dihydroxy-3-methylpentanoate <=> (S)-3-Methyl-2-oxopentanoic acid. Reaction R05070.
10) (S)-3-Methyl-2-oxopentanoic acid <=> L-Isoleucine. L-Isoleucine + 2-Oxoglutarate <=> (S)-3-Methyl-2-oxopentanoic acid + L-Glutamate (R02199, EC 2.6.1.42). Catalysed by branched-chain amino acid aminotransferase: C730_07605.

## Reaction sequence 41
1) L-Glutamine <=> Carbamoyl phosphate. 2 ATP + L-Glutamine + HCO3- + H2O <=> 2 ADP + Orthophosphate + L-Glutamate + Carbamoyl phosphate (R00575, EC 6.3.5.5). Catalysed by carbamoyl-phosphate synthase large subunit: carB (C730_04735); carbamoyl-phosphate synthase small subunit: C730_06395.
2) Carbamoyl phosphate <=> N-Carbamoyl-L-aspartate. Carbamoyl phosphate + L-Aspartate <=> Orthophosphate + N-Carbamoyl-L-aspartate (R01397, EC 2.1.3.2). Catalysed by aspartate carbamoyltransferase catalytic subunit: pyrB (C730_05600).
3) N-Carbamoyl-L-aspartate <=> (S)-Dihydroorotate. (S)-Dihydroorotate + H2O <=> N-Carbamoyl-L-aspartate (R01993, EC 3.5.2.3). Catalysed by dihydroorotase: C730_01345, C730_03000.
4) (S)-Dihydroorotate <=> Orotate. (S)-Dihydroorotate + Quinone <=> Orotate + Hydroquinone (R01868, EC 1.3.5.2). Catalysed by dihydroorotate dehydrogenase: C730_05235.
5) Orotate + 5-Phospho-alpha-D-ribose 1-diphosphate <=> Orotidine 5'-phosphate. Orotidine 5'-phosphate + Diphosphate <=> Orotate + 5-Phospho-alpha-D-ribose 1-diphosphate (R01870, EC 2.4.2.10). Catalysed by orotate phosphoribosyltransferase: pyrE (C730_06505).
6) Orotidine 5'-phosphate <=> UMP. Orotidine 5'-phosphate <=> UMP + CO2 (R00965, EC 4.1.1.23). Catalysed by orotidine-5'-phosphate decarboxylase: C730_00025.

## Reaction sequence 42 (genes listed for only part of it)
1) UDP-N-acetyl-alpha-D-glucosamine <=> UDP-2-acetamido-2,6-dideoxy-beta-L-arabino-hexos-4-ulose. UDP-N-acetyl-alpha-D-glucosamine <=> UDP-2-acetamido-2,6-dideoxy-beta-L-arabino-hexos-4-ulose + H2O (R09697, EC 4.2.1.115). Catalysed by UDP-N-acetylglucosamine 4,6-dehydratase: C730_04315.
2) UDP-2-acetamido-2,6-dideoxy-beta-L-arabino-hexos-4-ulose <=> UDP-4-amino-4,6-dideoxy-N-acetyl-beta-L-altrosamine. UDP-4-amino-4,6-dideoxy-N-acetyl-beta-L-altrosamine + 2-Oxoglutarate <=> UDP-2-acetamido-2,6-dideoxy-beta-L-arabino-hexos-4-ulose + L-Glutamate (R09825, EC 2.6.1.92). Catalysed by UDP-4-amino-4,6-dideoxy-L-N-acetyl-beta-L-altrosamine transaminase: C730_01855.
3) UDP-4-amino-4,6-dideoxy-N-acetyl-beta-L-altrosamine <=> UDP-2,4-bis(acetamido)-2,4,6-trideoxy-beta-L-altropyranose. UDP-4-amino-4,6-dideoxy-N-acetyl-beta-L-altrosamine + Acetyl-CoA <=> UDP-2,4-bis(acetamido)-2,4,6-trideoxy-beta-L-altropyranose + CoA (R09842, EC 2.3.1.202). Catalysed by UDP-4-amino-4,6-dideoxy-N-acetyl-beta-L-altrosamine N-acetyltransferase: C730_01655.
4) UDP-2,4-bis(acetamido)-2,4,6-trideoxy-beta-L-altropyranose <=> 2,4-Bis(acetamido)-2,4,6-trideoxy-beta-L-altropyranose. UDP-2,4-bis(acetamido)-2,4,6-trideoxy-beta-L-altropyranose + H2O <=> 2,4-Bis(acetamido)-2,4,6-trideoxy-beta-L-altropyranose + UDP (R09834, EC 3.6.1.57). Catalysed by UDP-2,4-diacetamido-2,4,6-trideoxy-beta-L-altropyranose hydrolase: C730_01650.
5) 2,4-Bis(acetamido)-2,4,6-trideoxy-beta-L-altropyranose <=> Pseudaminic acid. 2,4-Bis(acetamido)-2,4,6-trideoxy-beta-L-altropyranose + Phosphoenolpyruvate + H2O <=> Pseudaminic acid + Orthophosphate (R09841, EC 2.5.1.97). Catalysed by pseudaminic acid synthase: C730_00885.
6) Pseudaminic acid <=> CMP-pseudaminic acid. Reaction R09843.

## Reaction sequence 43 (genes listed for only part of it)
1) L-Aspartate <=> Iminoaspartate. Reaction R00481 or R07410 or R07407.
2) Iminoaspartate <=> Quinolinate. Quinolinate + 2 H2O + Orthophosphate <=> Iminoaspartate + Glycerone phosphate (R04292, EC 2.5.1.72). Catalysed by quinolinate synthase: C730_07010.
3) Quinolinate <=> Nicotinate D-ribonucleotide. Nicotinate D-ribonucleotide + Diphosphate + CO2 <=> Quinolinate + 5-Phospho-alpha-D-ribose 1-diphosphate (R03348, EC 2.4.2.19). Catalysed by nicotinate-nucleotide pyrophosphorylase (carboxylating): C730_07005.
4) Nicotinate D-ribonucleotide <=> Deamino-NAD+. ATP + Nicotinate D-ribonucleotide <=> Diphosphate + Deamino-NAD+ (R03005, EC 2.7.7.18). Catalysed by nicotinate-nucleotide adenylyltransferase: C730_06910.
5) Deamino-NAD+ <=> NAD+. ATP + Deamino-NAD+ + Ammonia <=> AMP + Diphosphate + NAD+ (R00189, EC 6.3.1.5). Catalysed by NAD+ synthase: C730_01665.

## Reaction sequence 44 (genes listed for only part of it)
1) L-Valine <=> 3-Methyl-2-oxobutanoic acid. Reaction R01214 (C730_07605), as in step 5 of reaction sequence 40.
2) 3-Methyl-2-oxobutanoic acid <=> 2-Dehydropantoate. 5,10-Methylenetetrahydrofolate + 3-Methyl-2-oxobutanoic acid + H2O <=> Tetrahydrofolate + 2-Dehydropantoate (R01226, EC 2.1.2.11). Catalysed by 3-methyl-2-oxobutanoate hydroxymethyltransferase: panB (C730_05470).
3) 2-Dehydropantoate <=> (R)-Pantoate. Reaction R02472.
4) New starting compound: L-Aspartate <=> beta-Alanine. L-Aspartate <=> beta-Alanine + CO2 (R00489, EC 4.1.1.11). Catalysed by aspartate 1-decarboxylase: C730_00160.
5) (R)-Pantoate + beta-Alanine <=> Pantothenate. ATP + (R)-Pantoate + beta-Alanine <=> AMP + Diphosphate + Pantothenate (R02473, EC 6.3.2.1). Catalysed by pantoate--beta-alanine ligase: panC (C730_00030).

## Reaction sequence 45 (genes listed for only part of it)
1) H. pylori KDO2-lipid A <=> 1-Dephospho-KDO2-lipid A. H. pylori KDO2-lipid A + H2O <=> 1-Dephospho-KDO2-lipid A + Orthophosphate (R12201, EC 3.1.3.-). Catalysed by lipid A 1-phosphatase: C730_00100.
2) 1-Dephospho-KDO2-lipid A <=> 1-PEtN-KDO2-lipid A. Phosphatidylethanolamine + 1-Dephospho-KDO2-lipid A <=> Diacylglycerol + 1-PEtN-KDO2-lipid A (R12202, EC 2.7.8.43). Catalysed by lipid A ethanolaminephosphotransferase: C730_00105.
3) 1-PEtN-KDO2-lipid A <=> 1-PEtN-KDO-lipid A. 1-PEtN-KDO2-lipid A + H2O <=> 1-PEtN-KDO-lipid A + 3-Deoxy-D-manno-octulosonate (R12219, EC 3.2.1.144). Catalysed by 3-deoxy-D-manno-octulosonic acid-hydrolase: C730_02990; 3-deoxy-D-manno-octulosonic acid-hydrolase: C730_02995.
4) 1-PEtN-KDO-lipid A <=> 4'-Dephosphorylated 1-PEtN-KDO-lipid A. 1-PEtN-KDO-lipid A + H2O <=> 4'-Dephosphorylated 1-PEtN-KDO-lipid A + Orthophosphate (R12203, EC 3.1.3.-). Catalysed by lipid A 4'-phosphatase: C730_08185.
5) 4'-Dephosphorylated 1-PEtN-KDO-lipid A <=> H. pylori KDO-lipid A. Reaction R12204.

## Reaction sequence 46
1) Chorismate <=> Prephenate (R01715, EC 5.4.99.5). Catalysed by chorismate mutase: C730_01470.
2) Prephenate <=> 3-(4-Hydroxyphenyl)pyruvate. Prephenate + NAD+ <=> 3-(4-Hydroxyphenyl)pyruvate + CO2 + NADH + H+ (R01728, EC 1.3.1.12). Catalysed by prephenate dehydrogenase: C730_07135.
3) 3-(4-Hydroxyphenyl)pyruvate <=> L-Tyrosine. L-Tyrosine + 2-Oxoglutarate <=> 3-(4-Hydroxyphenyl)pyruvate + L-Glutamate (R00734, EC 2.6.1.1). Catalysed by aspartate aminotransferase: C730_03480.

## Reaction sequence 47 (genes listed for only part of it)
1) Tetrahydrofolate <=> 5,10-Methylenetetrahydrofolate. 5,10-Methylenetetrahydrofolate + Glycine + H2O <=> Tetrahydrofolate + L-Serine (R00945, EC 2.1.2.1). Catalysed by glycine hydroxymethyltransferase: C730_00910.
2) 5,10-Methylenetetrahydrofolate <=> 5,10-Methenyltetrahydrofolate. 5,10-Methylenetetrahydrofolate + NADP+ <=> 5,10-Methenyltetrahydrofolate + NADPH (R01220, EC 1.5.1.5). Catalysed by methylenetetrahydrofolate dehydrogenase (NADP+) / methenyltetrahydrofolate cyclohydrolase: C730_02980.
3) 5,10-Methenyltetrahydrofolate <=> 10-Formyltetrahydrofolate. 5,10-Methenyltetrahydrofolate + H2O <=> 10-Formyltetrahydrofolate + H+ (R01655, EC 3.5.4.9). Catalysed by methylenetetrahydrofolate dehydrogenase (NADP+) / methenyltetrahydrofolate cyclohydrolase: C730_02980.
4) 10-Formyltetrahydrofolate <=> Tetrahydrofolate. Reaction R00943.

## Reaction sequence 48 (genes listed for only part of it)
1) D-Fructose 6-phosphate <=> D-Mannose 6-phosphate. Reaction R00772.
2) D-Mannose 6-phosphate <=> D-Mannose 1-phosphate (R01818, EC 5.4.2.8). Catalysed by phosphomannomutase / phosphoglucomutase: C730_06600.
3) D-Mannose 1-phosphate <=> GDP-mannose. GTP + D-Mannose 1-phosphate <=> Diphosphate + GDP-mannose (R00885, EC 2.7.7.13). Catalysed by mannose-1-phosphate guanylyltransferase: C730_00195.
4) GDP-mannose <=> GDP-4-dehydro-6-deoxy-D-mannose. Reaction R00888 (C730_00200), as in step 1 of reaction sequence 28.
5) GDP-4-dehydro-6-deoxy-D-mannose <=> GDP-4-amino-4,6-dideoxy-alpha-D-mannose. Reaction R10460.

## Reaction sequence 49 (genes listed for only part of it)
1) 3-Phospho-D-glycerate <=> 3-Phosphonooxypyruvate. 3-Phospho-D-glycerate + NAD+ <=> 3-Phosphonooxypyruvate + NADH + H+ (R01513, EC 1.1.1.95). Catalysed by D-3-phosphoglycerate dehydrogenase / 2-oxoglutarate reductase: C730_02015.
2) 3-Phosphonooxypyruvate <=> O-Phospho-L-serine. Reaction R04173.
3) O-Phospho-L-serine <=> L-Serine. O-Phospho-L-serine + H2O <=> L-Serine + Orthophosphate (R00582, EC 3.1.3.3). Catalysed by phosphoserine phosphatase: C730_03375.

## Reaction sequence 50 (genes listed for only part of it)
1) Dimethylallyl diphosphate + Isopentenyl diphosphate <=> Geranyl diphosphate. Dimethylallyl diphosphate + Isopentenyl diphosphate <=> Diphosphate + Geranyl diphosphate (R01658, EC 2.5.1.1). Catalysed by farnesyl diphosphate synthase: C730_04785.
2) Geranyl diphosphate + Isopentenyl diphosphate <=> trans,trans-Farnesyl diphosphate. Geranyl diphosphate + Isopentenyl diphosphate <=> Diphosphate + trans,trans-Farnesyl diphosphate (R02003, EC 2.5.1.10). Catalysed by farnesyl diphosphate synthase: C730_04785.
3) trans,trans-Farnesyl diphosphate + Isopentenyl diphosphate <=> Geranylgeranyl diphosphate. Reaction R02061.

## Reaction sequence 51 (genes listed for only part of it)
1) L-Methionine <=> S-Adenosyl-L-methionine. Orthophosphate + Diphosphate + S-Adenosyl-L-methionine <=> ATP + L-Methionine + H2O (R00177, EC 2.5.1.6). Catalysed by S-adenosylmethionine synthetase: C730_00980.
2) S-Adenosyl-L-methionine <=> S-Adenosyl-L-homocysteine. S-Adenosyl-L-methionine + DNA cytosine <=> S-Adenosyl-L-homocysteine + 5-Methylcytosine in DNA (R04858, EC 2.1.1.37). Catalysed by DNA (cytosine-5)-methyltransferase 1: C730_00235, C730_00255, C730_02485, C730_05785.
3) S-Adenosyl-L-homocysteine <=> L-Homocysteine. Reaction R00192.
4) L-Serine + L-Homocysteine <=> L-Cystathionine. Reaction R01290.

## Reaction sequence 52 (genes listed for only part of it)
1) L-Arginine <=> Agmatine. L-Arginine <=> Agmatine + CO2 (R00566, EC 4.1.1.19). Catalysed by arginine decarboxylase: C730_02150.
2) Agmatine <=> Putrescine. Reaction R01157.
3) New starting compound: S-Adenosyl-L-methionine <=> S-Adenosylmethioninamine. Reaction R00178.
4) S-Adenosylmethioninamine + Putrescine <=> Spermidine. S-Adenosylmethioninamine + Putrescine <=> 5'-Methylthioadenosine + Spermidine (R01920, EC 2.5.1.16). Catalysed by spermidine synthase: speE (C730_04275).

## Reaction sequence 53 (genes listed for only part of it)
1) GMP <=> Guanosine. GMP + H2O <=> Guanosine + Orthophosphate (R01227, EC 3.1.3.5). Catalysed by 5'/3'-nucleotidase: surE (C730_04790).
2) Guanosine <=> Guanine. Guanosine + Orthophosphate <=> Guanine + alpha-D-Ribose 1-phosphate (R02147, EC 2.4.2.1). Catalysed by purine-nucleoside phosphorylase: C730_06095.
3) Guanine <=> Xanthine. Reaction R01676.
4) Xanthine <=> Urate. Reaction R02103 or R02107.

## Reaction sequence 54 (genes listed for only part of it)
1) Sedoheptulose 7-phosphate <=> D-glycero-alpha-D-manno-Heptose 7-phosphate (R09769, EC 5.3.1.28). Catalysed by D-sedoheptulose 7-phosphate isomerase: C730_04400.
2) D-glycero-alpha-D-manno-Heptose 7-phosphate <=> D-glycero-alpha-D-manno-Heptose 1,7-bisphosphate. Reaction R09770.
3) D-glycero-alpha-D-manno-Heptose 1,7-bisphosphate <=> D-glycero-alpha-D-manno-Heptose 1-phosphate. D-glycero-alpha-D-manno-Heptose 1,7-bisphosphate + H2O <=> D-glycero-alpha-D-manno-Heptose 1-phosphate + Orthophosphate (R09771, EC 3.1.3.83). Catalysed by D-glycero-D-manno-heptose 1,7-bisphosphate phosphatase: C730_04415.
4) D-glycero-alpha-D-manno-Heptose 1-phosphate <=> GDP-D-glycero-alpha-D-manno-heptose. Reaction R09772.

## Further reactions
* 3-Oxohexanoyl-CoA <=> Butanoyl-CoA + Acetyl-CoA. Acetyl-CoA + Butanoyl-CoA <=> CoA + 3-Oxohexanoyl-CoA (R01177, EC 2.3.1.9). Catalysed by acetyl-CoA C-acetyltransferase: C730_03560.
* Acetoacetyl-CoA <=> Acetyl-CoA. 2 Acetyl-CoA <=> CoA + Acetoacetyl-CoA (R00238, EC 2.3.1.9). Catalysed by acetyl-CoA C-acetyltransferase: C730_03560.
* 3-Oxopropanoate <=> 3-Hydroxypropanoate. 3-Hydroxypropanoate + NADP+ <=> 3-Oxopropanoate + NADPH + H+ (R09289, EC 1.1.1.-). Catalysed by 3-hydroxy acid dehydrogenase / malonic semialdehyde reductase: C730_01810.
* 2-Hydroxymuconate <=> gamma-Oxalocrotonate (R03966, EC 5.3.2.6). Catalysed by 4-oxalocrotonate tautomerase: C730_04760.
* 2-Hydroxy-5-methyl-cis,cis-muconate <=> 2-Oxo-5-methyl-cis-muconate (R05389, EC 5.3.2.6). Catalysed by 4-oxalocrotonate tautomerase: C730_04760.
* 2-Oxoglutarate <=> L-Glutamate. L-Glutamate + NADP+ + H2O <=> 2-Oxoglutarate + Ammonia + NADPH + H+ (R00248, EC 1.4.1.4). Catalysed by glutamate dehydrogenase (NADP+): C730_01930.
* 5'-Methylthioadenosine <=> 5-Methylthio-D-ribose. 5'-Methylthioadenosine + H2O <=> Adenine + 5-Methylthio-D-ribose (R01401, EC 3.2.2.9). Catalysed by adenosylhomocysteine/aminodeoxyfutalosine nucleosidase: C730_00435.
* 5-Phosphoribosylamine <=> 5'-Phosphoribosylglycinamide. ATP + 5-Phosphoribosylamine + Glycine <=> ADP + Orthophosphate + 5'-Phosphoribosylglycinamide (R04144, EC 6.3.4.13). Catalysed by phosphoribosylamine---glycine ligase: C730_06305.
* 1-(5'-Phosphoribosyl)-5-amino-4-(N-succinocarboxamide)-imidazole <=> 1-(5'-Phosphoribosyl)-5-amino-4-imidazolecarboxamide. 1-(5'-Phosphoribosyl)-5-amino-4-(N-succinocarboxamide)-imidazole <=> Fumarate + 1-(5'-Phosphoribosyl)-5-amino-4-imidazolecarboxamide (R04559, EC 4.3.2.2). Catalysed by adenylosuccinate lyase: C730_05735.
* trans-Anhydromevalonate 5-phosphate <=> Isopentenyl phosphate. trans-Anhydromevalonate 5-phosphate <=> Isopentenyl phosphate + CO2 (R12895, EC 4.1.1.126). Catalysed by flavin prenyltransferase: C730_07645.
* Glycolate + Oxygen <=> Glyoxylate + Hydrogen peroxide (R00475, EC 1.1.3.15). Catalysed by glycolate dehydrogenase FAD-linked subunit: C730_02615.
* D-Ribulose 1-phosphate <=> Glycerone phosphate. D-Ribulose 1-phosphate <=> Glycerone phosphate + Glycolaldehyde (R12696, EC 4.1.2.17). Catalysed by L-fuculose-phosphate aldolase: C730_00550.
* 4-Amino-5-hydroxymethyl-2-methylpyrimidine diphosphate + 2-(2-Carboxy-4-methylthiazol-5-yl)ethyl phosphate <=> Thiamin monophosphate. 4-Amino-5-hydroxymethyl-2-methylpyrimidine diphosphate + 2-(2-Carboxy-4-methylthiazol-5-yl)ethyl phosphate <=> Thiamin monophosphate + Diphosphate + CO2 (R10712, EC 2.5.1.3). Catalysed by thiamine-phosphate pyrophosphorylase: thiE.
* Demethylmenaquinol <=> Menaquinol. Demethylmenaquinol + S-Adenosyl-L-methionine <=> Menaquinol + S-Adenosyl-L-homocysteine (R09736, EC 2.1.1.163). Catalysed by demethylmenaquinone methyltransferase / 2-methoxy-6-polyprenyl-1,4-benzoquinol methylase: ubiE (C730_07685).
* 4-Hydroxybenzoate + all-trans-Polyprenyl diphosphate <=> 4-Hydroxy-3-polyprenylbenzoate. all-trans-Polyprenyl diphosphate + 4-Hydroxybenzoate <=> 4-Hydroxy-3-polyprenylbenzoate + Diphosphate (R05000, EC 2.5.1.39). Catalysed by 4-hydroxybenzoate polyprenyltransferase: ubiA (C730_07030).
* 4-Hydroxy-3-polyprenylbenzoate <=> 2-Polyprenylphenol. 2-Polyprenylphenol + CO2 <=> 4-Hydroxy-3-polyprenylbenzoate (R04985, EC 4.1.1.98). Catalysed by 4-hydroxy-3-polyprenylbenzoate decarboxylase: C730_02010; flavin prenyltransferase: C730_07645.
* 2-Methoxy-6-all-trans-polyprenyl-1,4-benzoquinol <=> 5-Methoxy-2-methyl-3-(all-trans-polyprenyl)benzene-1,4-diol. S-Adenosyl-L-methionine + 2-Methoxy-6-all-trans-polyprenyl-1,4-benzoquinol <=> S-Adenosyl-L-homocysteine + 5-Methoxy-2-methyl-3-(all-trans-polyprenyl)benzene-1,4-diol (R09737, EC 2.1.1.201). Catalysed by demethylmenaquinone methyltransferase / 2-methoxy-6-polyprenyl-1,4-benzoquinol methylase: ubiE.
* L-Cystathionine <=> L-Homocysteine. L-Cystathionine + H2O <=> L-Homocysteine + Ammonia + Pyruvate (R01286, EC 4.4.1.13). Catalysed by cysteine-S-conjugate beta-lyase: C730_00520.
* Coproporphyrin III <=> Fe-coproporphyrin III. Fe-coproporphyrin III + 2 H+ <=> Coproporphyrin III + Fe2+ (R11329, EC 4.99.1.9). Catalysed by protoporphyrin/coproporphyrin ferrochelatase: hemH.
* (Z)-But-2-ene-1,2,3-tricarboxylate <=> (2S,3R)-3-Hydroxybutane-1,2,3-tricarboxylate. (2S,3R)-3-Hydroxybutane-1,2,3-tricarboxylate <=> (Z)-But-2-ene-1,2,3-tricarboxylate + H2O (R04425, EC 4.2.1.99). Catalysed by aconitate hydratase 2 / 2-methylisocitrate dehydratase: C730_04010.
* L-Leucine <=> 4-Methyl-2-oxopentanoate. L-Leucine + 2-Oxoglutarate <=> 4-Methyl-2-oxopentanoate + L-Glutamate (R01090, EC 2.6.1.42). Catalysed by branched-chain amino acid aminotransferase: C730_07605.
* Oxaloacetate <=> L-Aspartate. L-Aspartate + 2-Oxoglutarate <=> Oxaloacetate + L-Glutamate (R00355, EC 2.6.1.1). Catalysed by aspartate aminotransferase: C730_03480.
* Anthraniloyl-CoA <=> 2-Methylquinolin-4-ol. Anthraniloyl-CoA + 2 Malonyl-CoA <=> 2-Methylquinolin-4-ol + 3 CO2 + 3 CoA (R12049, EC 2.3.1.-). Catalysed by acyl carrier protein: acpP (C730_02890).
* Indoleglycerol phosphate <=> Indole. Indoleglycerol phosphate <=> Indole + D-Glyceraldehyde 3-phosphate (R02340, EC 4.2.1.20). Catalysed by tryptophan synthase alpha chain: trpA; tryptophan synthase beta chain: C730_06615.
* Acetate <=> Acetyl phosphate. ATP + Acetate <=> ADP + Acetyl phosphate (R00315, EC 2.7.2.1). Catalysed by acetate kinase: C730_04645.
* Acetate <=> Acetyl-CoA. ATP + Acetate + CoA <=> AMP + Diphosphate + Acetyl-CoA (R00235, EC 6.2.1.1). Catalysed by acetyl-CoA synthetase: C730_05405.
* O-Phospho-4-hydroxy-L-threonine <=> 2-Amino-3-oxo-4-phosphonooxybutyrate. O-Phospho-4-hydroxy-L-threonine + NAD+ <=> 2-Amino-3-oxo-4-phosphonooxybutyrate + NADH + H+ (R05681, EC 1.1.1.262). Catalysed by 4-hydroxythreonine-4-phosphate dehydrogenase: pdxA (C730_08200).
* 2-Amino-3-oxo-4-phosphonooxybutyrate <=> 3-Amino-2-oxopropyl phosphate. 2-Amino-3-oxo-4-phosphonooxybutyrate <=> 3-Amino-2-oxopropyl phosphate + CO2 (R07406, EC 1.1.1.262). Catalysed by 4-hydroxythreonine-4-phosphate dehydrogenase: pdxA.
* 3-Amino-2-oxopropyl phosphate <=> Pyridoxine phosphate. 3-Amino-2-oxopropyl phosphate + 1-Deoxy-D-xylulose 5-phosphate <=> Pyridoxine phosphate + Orthophosphate + 2 H2O (R05838, EC 2.6.99.2). Catalysed by pyridoxine 5-phosphate synthase: C730_08195.
* IMP <=> Inosine. IMP + H2O <=> Inosine + Orthophosphate (R01126, EC 3.1.3.5). Catalysed by 5'/3'-nucleotidase: surE.
* AMP <=> Adenosine. AMP + H2O <=> Adenosine + Orthophosphate (R00183, EC 3.1.3.5). Catalysed by 5'/3'-nucleotidase: surE.
* Inosine <=> Hypoxanthine. Inosine + Orthophosphate <=> Hypoxanthine + alpha-D-Ribose 1-phosphate (R01863, EC 2.4.2.1). Catalysed by purine-nucleoside phosphorylase: C730_06095.
* Thiamine <=> Thiamin diphosphate. ATP + Thiamine <=> AMP + Thiamin diphosphate (R00619, EC 2.7.6.2). Catalysed by thiamine pyrophosphokinase: C730_06680.
* S-Adenosyl-L-homocysteine <=> S-Ribosyl-L-homocysteine. S-Adenosyl-L-homocysteine + H2O <=> S-Ribosyl-L-homocysteine + Adenine (R00194, EC 3.2.2.9). Catalysed by adenosylhomocysteine/aminodeoxyfutalosine nucleosidase: C730_00435.
* S-Ribosyl-L-homocysteine <=> L-Homocysteine. S-Ribosyl-L-homocysteine <=> (S)-4,5-Dihydroxypentane-2,3-dione + L-Homocysteine (R01291, EC 4.4.1.21). Catalysed by S-ribosylhomocysteine lyase: C730_00515.
* 7,8-Dihydroneopterin 3'-triphosphate <=> 6-Pyruvoyltetrahydropterin. 7,8-Dihydroneopterin 3'-triphosphate <=> 6-Pyruvoyltetrahydropterin + Triphosphate (R04286, EC 4.2.3.12). Catalysed by 6-pyruvoyltetrahydropterin/6-carboxytetrahydropterin synthase: C730_04800.
* 6-Amino-6-deoxyfutalosine <=> Futalosine. 6-Amino-6-deoxyfutalosine + H2O <=> Futalosine + Ammonia (R10695, EC 3.5.4.40). Catalysed by aminodeoxyfutalosine deaminase: C730_01350.
* Ammonia <=> L-Glutamine. ATP + L-Glutamate + Ammonia <=> ADP + Orthophosphate + L-Glutamine (R00253, EC 6.3.1.2). Catalysed by glutamine synthetase: C730_02630.
* L-Arginine <=> L-Ornithine + Urea. L-Arginine + H2O <=> L-Ornithine + Urea (R00551, EC 3.5.3.1). Catalysed by arginase: C730_07240.
* L-Serine <=> Pyruvate. L-Serine <=> Pyruvate + Ammonia (R00220, EC 4.3.1.17). Catalysed by L-serine dehydratase: C730_00650.
* 8-Amino-7-(carboxyamino)nonanoate <=> Dethiobiotin. 8-Amino-7-(carboxyamino)nonanoate + ATP <=> Dethiobiotin + ADP + Orthophosphate (R12934, EC 6.3.3.3). Catalysed by dethiobiotin synthetase: C730_00135.
* UDP-N-acetyl-2-amino-2-deoxy-D-glucuronate <=> UDP-2-acetamido-2-deoxy-alpha-D-ribo-hex-3-uluronate. UDP-N-acetyl-2-amino-2-deoxy-D-glucuronate + NAD+ <=> UDP-2-acetamido-2-deoxy-alpha-D-ribo-hex-3-uluronate + NADH + H+ (R10140, EC 1.1.1.335). Catalysed by UDP-N-acetyl-2-amino-2-deoxyglucuronate dehydrogenase: C730_03505.
* (S)-1-Pyrroline-5-carboxylate <=> L-Proline. L-Proline + NADP+ <=> (S)-1-Pyrroline-5-carboxylate + NADPH + H+ (R01251, EC 1.5.1.2). Catalysed by pyrroline-5-carboxylate reductase: C730_05980.
* UDP-alpha-D-galactose <=> UDP-glucose. UDP-glucose <=> UDP-alpha-D-galactose (R00291, EC 5.1.3.2). Catalysed by UDP-glucose 4-epimerase: C730_01825.
* 1-Acyl-sn-glycerol 3-phosphate <=> Phosphatidate. Phosphatidate + CoA <=> 1-Acyl-sn-glycerol 3-phosphate + Acyl-CoA (R02241, EC 2.3.1.51). Catalysed by 1-acyl-sn-glycerol-3-phosphate acyltransferase: C730_06965.
* (S)-1-Pyrroline-5-carboxylate <=> L-Proline. L-Proline + NAD+ <=> (S)-1-Pyrroline-5-carboxylate + NADH + H+ (R01248, EC 1.5.1.2). Catalysed by pyrroline-5-carboxylate reductase: C730_05980.
* Phenylpyruvate <=> L-Phenylalanine. L-Phenylalanine + 2-Oxoglutarate <=> Phenylpyruvate + L-Glutamate (R00694, EC 2.6.1.1). Catalysed by aspartate aminotransferase: C730_03480.
* D-Glucose 1-phosphate <=> D-Glucose 6-phosphate (R08639, EC 5.4.2.2). Catalysed by phosphomannomutase / phosphoglucomutase: C730_06600.
* Ubiquinone + NADH + H+ => Ubiquinol + NAD+. Ubiquinone + NADH + H+ + 4 H+ <=> Ubiquinol + NAD+ + 4 H+ (R11945, EC 7.1.1.2). Catalysed by NADH-quinone oxidoreductase subunit A: C730_06525; NADH-quinone oxidoreductase subunit B: C730_06530; NADH-quinone oxidoreductase subunit C: C730_06535; NADH-quinone oxidoreductase subunit D: C730_06540; NADH-quinone oxidoreductase subunit E: C730_06545; NADH-quinone oxidoreductase subunit F: C730_06550; NADH-quinone oxidoreductase subunit G: C730_06555; NADH-quinone oxidoreductase subunit H: C730_06560; NADH-quinone oxidoreductase subunit I: C730_06565; NADH-quinone oxidoreductase subunit J: C730_06570; NADH-quinone oxidoreductase subunit K: C730_06575; NADH-quinone oxidoreductase subunit L: C730_06580; NADH-quinone oxidoreductase subunit M: C730_06585; NADH-quinone oxidoreductase subunit N: C730_06590.
* D-Ribose 5-phosphate <=> 5-Phospho-alpha-D-ribose 1-diphosphate. ATP + D-Ribose 5-phosphate <=> AMP + 5-Phospho-alpha-D-ribose 1-diphosphate (R01049, EC 2.7.6.1). Catalysed by ribose-phosphate pyrophosphokinase: C730_03825.
* Malonyl-[acyl-carrier protein] + Hexadecanoyl-[acp] <=> 3-Oxostearoyl-[acp]. Hexadecanoyl-[acp] + Malonyl-[acyl-carrier protein] <=> 3-Oxostearoyl-[acp] + Acyl-carrier protein + CO2 (R07762, EC 2.3.1.179). Catalysed by 3-oxoacyl-[acyl-carrier-protein] synthase II: C730_02880.
* 3-Oxostearoyl-[acp] <=> (3R)-3-Hydroxyoctadecanoyl-[acyl-carrier protein]. 3-Oxostearoyl-[acp] + NADPH + H+ <=> (3R)-3-Hydroxyoctadecanoyl-[acyl-carrier protein] + NADP+ (R07763, EC 1.1.1.100). Catalysed by 3-oxoacyl-[acyl-carrier protein] reductase: fabG.
* (3R)-3-Hydroxyoctadecanoyl-[acyl-carrier protein] <=> (2E)-Octadecenoyl-[acp]. (3R)-3-Hydroxyoctadecanoyl-[acyl-carrier protein] <=> (2E)-Octadecenoyl-[acp] + H2O (R07764, EC 2.3.1.-, 4.2.1.-). Catalysed by 3-hydroxyacyl-[acyl-carrier-protein] dehydratase: fabZ.
* (2E)-Octadecenoyl-[acp] <=> Octadecanoyl-[acyl-carrier protein]. (2E)-Octadecenoyl-[acp] + NADH + H+ <=> Octadecanoyl-[acyl-carrier protein] + NAD+ (R07765, EC 1.3.1.9). Catalysed by enoyl-[acyl-carrier protein] reductase I: C730_00970.
* CoA <=> Acyl-carrier protein. CoA + Apo-[acyl-carrier protein] <=> Adenosine 3',5'-bisphosphate + Acyl-carrier protein (R01625, EC 2.7.8.7). Catalysed by holo-[acyl-carrier protein] synthase: acpS (C730_04150).
* Acetoacetyl-CoA <=> Acetoacetate. Succinyl-CoA + Acetoacetate <=> Succinate + Acetoacetyl-CoA (R00410, EC 2.8.3.5). Catalysed by 3-oxoacid CoA-transferase subunit A: C730_03565; 3-oxoacid CoA-transferase subunit B: C730_03570.
* Fumarate <=> L-Aspartate. L-Aspartate <=> Fumarate + Ammonia (R00490, EC 4.3.1.1). Catalysed by aspartate ammonia-lyase: aspA (C730_03360).
* L-Glutamate <=> L-Glutamine. L-Glutamine + H2O <=> L-Glutamate + Ammonia (R00256, EC 6.3.5.5). Catalysed by carbamoyl-phosphate synthase large subunit: carB; carbamoyl-phosphate synthase small subunit: C730_06395.
* L-Glutamate <=> D-Glutamate (R00260, EC 5.1.1.3). Catalysed by glutamate racemase: C730_02840.
* L-Glutamate <=> (S)-1-Pyrroline-5-carboxylate. (S)-1-Pyrroline-5-carboxylate + NAD+ + 2 H2O <=> L-Glutamate + NADH + H+ (R00707, EC 1.2.1.88). Catalysed by RHH-type transcriptional regulator, proline utilization regulon repressor / proline dehydrogenase / delta 1-pyrroline-5-carboxylate dehydrogenase: C730_00265.
* (4R)-4-Hydroxy-2-oxoglutarate <=> L-erythro-4-Hydroxyglutamate. L-erythro-4-Hydroxyglutamate + 2-Oxoglutarate <=> (4R)-4-Hydroxy-2-oxoglutarate + L-Glutamate (R05052, EC 2.6.1.1). Catalysed by aspartate aminotransferase: C730_03480.
* L-erythro-4-Hydroxyglutamate <=> L-1-Pyrroline-3-hydroxy-5-carboxylate. L-1-Pyrroline-3-hydroxy-5-carboxylate + NAD+ + 2 H2O <=> L-erythro-4-Hydroxyglutamate + NADH + H+ (R04444, EC 1.2.1.88). Catalysed by RHH-type transcriptional regulator, proline utilization regulon repressor / proline dehydrogenase / delta 1-pyrroline-5-carboxylate dehydrogenase: C730_00265.
* L-erythro-4-Hydroxyglutamate <=> L-1-Pyrroline-3-hydroxy-5-carboxylate. L-1-Pyrroline-3-hydroxy-5-carboxylate + NADP+ + 2 H2O <=> L-erythro-4-Hydroxyglutamate + NADPH + H+ (R04445, EC 1.2.1.88). Catalysed by RHH-type transcriptional regulator, proline utilization regulon repressor / proline dehydrogenase / delta 1-pyrroline-5-carboxylate dehydrogenase: C730_00265.
* L-erythro-4-Hydroxyglutamate <=> L-4-Hydroxyglutamate semialdehyde. L-erythro-4-Hydroxyglutamate + NADH + H+ <=> L-4-Hydroxyglutamate semialdehyde + NAD+ + H2O (R05051, EC 1.2.1.88). Catalysed by RHH-type transcriptional regulator, proline utilization regulon repressor / proline dehydrogenase / delta 1-pyrroline-5-carboxylate dehydrogenase: C730_00265.
* Glyoxylate <=> Glycolate. Glycolate + Acceptor <=> Glyoxylate + Reduced acceptor (R00476, EC 1.1.99.14). Catalysed by glycolate dehydrogenase FAD-linked subunit: C730_02615.
* Acetate <=> Acetyl adenylate. ATP + Acetate <=> Diphosphate + Acetyl adenylate (R00316, EC 6.2.1.1). Catalysed by acetyl-CoA synthetase: C730_05405.
* Acetyl adenylate <=> Acetyl-CoA. Acetyl adenylate + CoA <=> AMP + Acetyl-CoA (R00236, EC 6.2.1.1). Catalysed by acetyl-CoA synthetase: C730_05405.
* Pyruvate <=> (R)-Lactate. (R)-Lactate + Acceptor <=> Pyruvate + Reduced acceptor (R00297, EC 1.1.99.6). Catalysed by D-lactate dehydrogenase: C730_06320.
* Pyruvate <=> L-Cysteine. L-Cysteine + H2O <=> Hydrogen sulfide + Pyruvate + Ammonia (R00782, EC 4.4.1.13). Catalysed by cysteine-S-conjugate beta-lyase: C730_00520.
* L-Cystine <=> Thiocysteine. L-Cystine + H2O <=> Pyruvate + Ammonia + Thiocysteine (R02408, EC 4.4.1.13). Catalysed by cysteine-S-conjugate beta-lyase: C730_00520.
* L-Cysteate <=> 3-Sulfopyruvate. L-Cysteate + 2-Oxoglutarate <=> 3-Sulfopyruvate + L-Glutamate (R02433, EC 2.6.1.1). Catalysed by aspartate aminotransferase: C730_03480.
* D-Alanine <=> D-Alanyl-D-alanine. ATP + 2 D-Alanine <=> ADP + Orthophosphate + D-Alanyl-D-alanine (R01150, EC 6.3.2.4). Catalysed by D-alanine-D-alanine ligase: ddl (C730_03800).
* 3-Sulfinylpyruvate <=> 3-Sulfino-L-alanine. 3-Sulfino-L-alanine + 2-Oxoglutarate <=> 3-Sulfinylpyruvate + L-Glutamate (R02619, EC 2.6.1.1). Catalysed by aspartate aminotransferase: C730_03480.
* L-Cysteine + [Enzyme]-cysteine <=> [Enzyme]-S-sulfanylcysteine. [Enzyme]-cysteine + L-Cysteine <=> [Enzyme]-S-sulfanylcysteine + L-Alanine (R07460, EC 2.8.1.7). Catalysed by cysteine desulfurase: C730_01110.
* Mercaptopyruvate <=> L-Cysteine. L-Cysteine + 2-Oxoglutarate <=> Mercaptopyruvate + Glutamate (R00896, EC 2.6.1.1). Catalysed by aspartate aminotransferase: C730_03480.
* (9Z,12Z,15Z)-Octadecatrienoic acid <=> Phosphatidylcholine. Phosphatidylcholine + H2O <=> 1-Acyl-sn-glycero-3-phosphocholine + (9Z,12Z,15Z)-Octadecatrienoic acid (R07859, EC 3.1.1.4). Catalysed by phospholipase A1/A2: C730_02565.
* (9Z,12Z,15Z)-Octadecatrienoic acid <=> Phosphatidylcholine. Phosphatidylcholine + H2O <=> 2-Acyl-sn-glycero-3-phosphocholine + (9Z,12Z,15Z)-Octadecatrienoic acid (R07860, EC 3.1.1.32). Catalysed by phospholipase A1/A2: C730_02565.
* D-Phenylalanine <=> Phenylpyruvate. D-Phenylalanine + H2O + Quinone <=> Phenylpyruvate + Ammonia + Hydroquinone (R01374, EC 1.4.5.1). Catalysed by D-amino-acid dehydrogenase: C730_04855.
* 2-Phenylacetamide <=> Phenylacetic acid. 2-Phenylacetamide + H2O <=> Phenylacetic acid + Ammonia (R02540, EC 3.5.1.4). Catalysed by amidase: amiE (C730_01485).
* GTP <=> Guanosine 3'-diphosphate 5'-triphosphate. ATP + GTP <=> AMP + Guanosine 3'-diphosphate 5'-triphosphate (R00429, EC 2.7.6.5). Catalysed by GTP diphosphokinase / guanosine-3',5'-bis(diphosphate) 3'-diphosphatase: C730_03990.
* Guanosine 3'-diphosphate 5'-triphosphate <=> Guanosine 3',5'-bis(diphosphate). Guanosine 3'-diphosphate 5'-triphosphate + H2O <=> Guanosine 3',5'-bis(diphosphate) + Orthophosphate (R03409, EC 3.6.1.11, 3.6.1.40). Catalysed by exopolyphosphatase / guanosine-5'-triphosphate,3'-diphosphate pyrophosphatase: C730_01405.
* Guanosine 3',5'-bis(diphosphate) <=> GDP. Guanosine 3',5'-bis(diphosphate) + H2O <=> GDP + Diphosphate (R00336, EC 3.1.7.2). Catalysed by GTP diphosphokinase / guanosine-3',5'-bis(diphosphate) 3'-diphosphatase: C730_03990.
* 3',5'-Cyclic GMP <=> GMP. 3',5'-Cyclic GMP + H2O <=> GMP (R01234, EC 3.1.4.17). Catalysed by 3',5'-cyclic-nucleotide phosphodiesterase: C730_05390.
* Guanine <=> GMP. GMP + Diphosphate <=> Guanine + 5-Phospho-alpha-D-ribose 1-diphosphate (R01229, EC 2.4.2.22). Catalysed by xanthine phosphoribosyltransferase: C730_03785.

This pathway is Metabolic pathways - Helicobacter pylori Rif2.
KEGG pathway hei01100
